One subsystem of Bacillota_E_sp_3 (MetabioinfomicsLab/Sanguineti_2025_code), a genome-scale metabolic model of an organism or community that the file does not name: 10 reactions and 2 genes.

- 2-Oxoglutarate + L-Aspartate ⇌ Oxaloacetate + L-Glutamate in the cytosol. L-Aspartate:2-oxoglutarate aminotransferase (EC 2.6.1.1), encoded by mca_mca_bin_173119_contig_78321_2739_1567. KEGG R00355; MetaNetX MNXR96079.
- 2-Oxoglutarate + L-Phenylalanine ⇌ L-Glutamate + Phenylpyruvate in the cytosol. L-Phenylalanine:2-oxoglutarate aminotransferase (EC 2.6.1.1), encoded by mca_mca_bin_173119_contig_78321_2739_1567. MetaNetX MNXR102631.
- 2-Oxoglutarate + L-Tyrosine ⇌ L-Glutamate + p-hydroxyphenylpyruvate in the cytosol. L-Tyrosine:2-oxoglutarate aminotransferase (EC 2.6.1.1), encoded by mca_mca_bin_173119_contig_78321_2739_1567. KEGG R00734; MetaNetX MNXR105000.
- 2-Oxoglutarate + L-Cysteine ⇌ L-Glutamate + Mercaptopyruvate in the cytosol. L-Cysteine:2-oxoglutarate aminotransferase (EC 2.6.1.1), encoded by mca_mca_bin_173119_contig_78321_2739_1567. KEGG R00895, R00896; MetaNetX MNXR96990.
- 2-Oxoglutarate + L-Cysteate ⇌ L-Glutamate + 3-Sulfopyruvate in the cytosol. L-Cysteate:2-oxoglutarate aminotransferase (EC 2.6.1.1), encoded by mca_mca_bin_173119_contig_78321_2739_1567. KEGG R02433; MetaNetX MNXR95161.
- 2-Oxoglutarate + 3-Sulfinoalanine ⇌ L-Glutamate + 3-Sulfinopyruvate in the cytosol. 3-Sulfino-L-alanine:2-oxoglutarate aminotransferase (EC 2.6.1.1), encoded by mca_mca_bin_173119_contig_78321_2739_1567. KEGG R02619; MetaNetX MNXR107620.
- 2-Oxoglutarate + L-histidinol-phosphate ⇌ L-Glutamate + imidazole acetol-phosphate in the cytosol. 5-Amino-2-oxopentanoate:2-oxoglutarate aminotransferase (EC 2.6.1.9), encoded by mca_mca_bin_173119_contig_133323_127_1179. KEGG R03243; MetaNetX MNXR95852.
- L-Glutamate + 4-methylthio 2-oxobutyrate ⇌ L-Methionine + 2-Oxoglutarate in the cytosol. 2-keto-4-methylthiobutyrate transamination (EC 2.6.1.57), no gene assigned. KEGG R07396; MetaNetX MNXR95923.
- 2-Oxoglutarate + (2S,4R)-2-amino-4-hydroxypentanedioate ⇌ L-Glutamate + (2R)-2-hydroxy-4-oxopentanedioate in the cytosol. L-erythro-4-Hydroxyglutamate:2-oxoglutarate aminotransferase (EC 2.6.1.1), encoded by mca_mca_bin_173119_contig_78321_2739_1567.
- Oxaloacetate + Pretyrosine ⇌ L-Aspartate + Prephenate in the cytosol. L-arogenate:2-oxoglutarate aminotransferase (EC 2.6.1.57), no gene assigned. KEGG R01731; MetaNetX MNXR107146.

Genes: mca_mca_bin_173119_contig_78321_2739_1567, mca_mca_bin_173119_contig_133323_127_1179

Subsystem: map00401